One subsystem of 2702.471 (emmamglass/bacterialvaginosis_interactions), a genome-scale metabolic model of Gardnerella vaginalis: 66 reactions.
The model file names no subsystems; reactions are grouped by the subsystem or pathway that their identifiers have in BiGG, VMH, KEGG or MetaCyc, so a group may be only a fragment of its pathway.

1. Transport of dethiobiotin, mitochondrial
   Dethiobiotin [extracellular] ⇌ Dethiobiotin [cytosol]

2. TRANS-RXN0-466.cp
   (E)-Cinnamate [extracellular] ⇌ (E)-Cinnamate [cytosol]

3. 3-methyl-2-oxobutanoate transport, diffusion, mitochondrial
   3-Methyl-2-oxobutanoate [extracellular] ⇌ 3-Methyl-2-oxobutanoate [cytosol]

4. Dipeptide transport (met-ala)
   L-met-L-ala [extracellular] ⇌ L-met-L-ala [cytosol]

5. TRANS-RXN0-480.cp
   Selenocysteine [extracellular] ⇌ Selenocysteine [cytosol]

6. Dihydropteroate mitochondrial transport via diffusion
   Dihydropteroate [extracellular] ⇌ Dihydropteroate [cytosol]

7. calcium transport in/out via proton antiporter, EC 2.A.19.-.-
   H+ [extracellular] + Ca2+ [extracellular] ⇌ Ca2+ [cytosol] + H+ [cytosol]

8. squalene endoplamic reticular transport
   Supraene [extracellular] ⇌ Supraene [cytosol]

9. Trans-Rxnbwi-115486.Ce.Maizeexp.D-Ala-D-Ala_D-Ala-D-Ala
   Ala-Ala [extracellular] ⇌ Ala-Ala [cytosol]

10. electrogenic potassium:proton antiport
   2 H+ [extracellular] + K+ [extracellular] ⇌ 2 H+ [cytosol] + K+ [cytosol]

11. farnesyl diphosphate transport (mitochondrial)
   Farnesyldiphosphate [extracellular] ⇌ Farnesyldiphosphate [cytosol]

12. fatty acid peroxisomal transport via ABC system
   Tetradecenoyl-CoA [extracellular] + H2O [extracellular] + ATP [cytosol] ⇌ Tetradecenoyl-CoA [cytosol] + ADP [cytosol] + Phosphate [cytosol] + H+ [cytosol]

13. Sulfite Reductase (methylmenaquinone)
   Sulfite [extracellular] + 3 methymenaquinol 7 [extracellular] ⇌ 3 methylmenaquinone 7 [cytosol] + 3 H2O [cytosol] + H2S [cytosol]

14. Tetrathionate Reductase
   Tetrathionate [extracellular] + methymenaquinol 7 [extracellular] ⇌ 2 H2S2O3 [cytosol] + methylmenaquinone 7 [cytosol]

15. Trithionate Reductase
   Trithionate [extracellular] + Ubiquinol-8 [extracellular] ⇌ Sulfite [cytosol] + H2S2O3 [cytosol] + Ubiquinone-8 [cytosol]

16. sulfite transport via diffusion (extracellular to periplasm)
   Sulfite [extracellular] ⇌ Sulfite [cytosol]

17. Fe (III) Reductase (methylmenaquinone 7: 2H per 2 e-)
   2 fe3 [extracellular] + methymenaquinol 7 [extracellular] ⇌ 2 H+ [cytosol] + 2 Fe2+ [cytosol] + methylmenaquinone 7 [cytosol]

18. Co(III) Reductase: S. oneidensis
   2 Co3+ [extracellular] + methymenaquinol 7 [extracellular] ⇌ 2 H+ [cytosol] + 2 Co2+ [cytosol] + methylmenaquinone 7 [cytosol]

19. Rxnbwi-115367.Ce
   Co2+ [extracellular] + H2O [extracellular] + ATP [cytosol] ⇌ ADP [cytosol] + Phosphate [cytosol] + H+ [cytosol] + Co2+ [cytosol]

20. magnesium (Mg+2) transport in/out via proton antiport (periplasm)
   2 H+ [extracellular] + Mg [extracellular] ⇌ 2 H+ [cytosol] + Mg [cytosol]

21. Trans-Rxnavi-26524.Ce.Brachyexp.Cpd0-1133_Cpd0-1133
   H+ [extracellular] + Celloheptaose [extracellular] ⇌ H+ [cytosol] + Celloheptaose [cytosol]

22. 5-Methyltetrahydrofolate mitochondrial transport via diffusion
   5-Methyltetrahydrofolate [extracellular] ⇌ 5-Methyltetrahydrofolate [cytosol]

23. Mitochondrial thiamine pyrophosphate carrier 1
   TPP [extracellular] ⇌ TPP [cytosol]

24. GlcNAc-anhMurNAc tripeptide transport in via proton symport (periplasm)
   N-Acetyl-D-glucosamine(anhydrous)N-Acetylmuramyl-tripeptide [extracellular] + H+ [extracellular] ⇌ H+ [cytosol] + N-Acetyl-D-glucosamine(anhydrous)N-Acetylmuramyl-tripeptide [cytosol]

25. Dipeptide transport (ala-gln)
   L-ala-L-gln [extracellular] ⇌ L-ala-L-gln [cytosol]

26. manganese transport in via permease (no H+)
   Mn2+ [extracellular] ⇌ Mn2+ [cytosol]

27. cytochrome-c reductase (ubiquinol8: 4 protons translocated), EC 1.10.2.2
   2 Cytochrome c3+ [extracellular] + Ubiquinol-8 [extracellular] + 2 H+ [extracellular] ⇌ 2 Cytochrome c2+ [cytosol] + Ubiquinone-8 [cytosol] + 4 H+ [cytosol]

28. L-Aspartate Oxidase
   H2O [extracellular] + Sulfite [extracellular] + 2 Cytochrome c3+ [extracellular] ⇌ Sulfate [cytosol] + 3 H+ [cytosol] + 2 Cytochrome c2+ [cytosol]

29. Chloride/Proton Antiport
   2 Cl- [extracellular] + H+ [extracellular] ⇌ H+ [cytosol] + 2 Cl- [cytosol]

30. fatty acid peroxisomal transport
   tetracosanoate [extracellular] ⇌ tetracosanoate [cytosol]

31. Light_rxn_1
   2 NADPH [cytosol] + O2 [cytosol] + 14 H+ [cytosol] → 2 H2O [extracellular] + 2 NADP [cytosol] + 12 H+ [extracellular]

32. UDP-N-acetyl-D-glucosamine transport via diffusion (extracellular to periplasm)
   UDP-N-acetylglucosamine [extracellular] ⇌ UDP-N-acetylglucosamine [cytosol]

33. Dipeptide transport (ala-his)
   L-ala-L-his [extracellular] ⇌ L-ala-L-his [cytosol]

34. L-Prolinylglycine transport via diffusion (extracellular to periplasm)
   L-Prolinylglycine [extracellular] ⇌ L-Prolinylglycine [cytosol]

35. hydroxymethyldihydropterin transport
   6-hydroxymethyl dihydropterin [extracellular] ⇌ 6-hydroxymethyl dihydropterin [cytosol]

36. dAMP transport via diffusion (extracellular to periplasm)
   dAMP [extracellular] ⇌ dAMP [cytosol]

37. TRANS-RXN0-479.cp
   Selenite [extracellular] + H2O [extracellular] + ATP [cytosol] ⇌ ADP [cytosol] + Phosphate [cytosol] + H+ [cytosol] + Selenite [cytosol]

38. Dipeptide transport (ala-leu)
   L-ala-L-leu [extracellular] ⇌ L-ala-L-leu [cytosol]

39. malate/oxaloacetate shuttle
   Oxaloacetate [extracellular] + L-Malate [extracellular] ⇌ Oxaloacetate [cytosol] + L-Malate [cytosol]

40. Fructoselysine transport via proton symport (periplasm)
   fructoselysine [extracellular] + H+ [extracellular] ⇌ H+ [cytosol] + fructoselysine [cytosol]

41. sphinganine 1-phosphate endoplasmic reticular transport
   Sphinganine 1-phosphate [extracellular] ⇌ Sphinganine 1-phosphate [cytosol]

42. Quinolinate reversible mitochondrial transport
   Quinolinate [extracellular] ⇌ Quinolinate [cytosol]

43. 3-Methyl-2-oxopentanoate transport, diffusion, mitochondrial
   3MOP [extracellular] ⇌ 3MOP [cytosol]

44. Intracellular_FADH2_transport
   FADH2 [extracellular] ⇌ FADH2 [cytosol]

45. all-trans-Octaprenyl diphosphate
   Farnesylfarnesylgeraniol [extracellular] ⇌ Farnesylfarnesylgeraniol [cytosol]

46. -
   Malonyl-CoA [extracellular] ⇌ Malonyl-CoA [cytosol]

47. LalaDgluMdapDala (pentapeptide) transport via diffusion (extracellular to periplasm)
   L-alanine-D-glutamate-meso-2,6-diaminoheptanedioate-D-alanine [extracellular] ⇌ L-alanine-D-glutamate-meso-2,6-diaminoheptanedioate-D-alanine [cytosol]

48. Trans-Rxnbwi-115637.Ce.Maizeexp.Trp_Trp, EC 2.A.3.1.-
   L-Tryptophan [extracellular] + H+ [extracellular] ⇌ L-Tryptophan [cytosol] + H+ [cytosol]

49. Cotransport of L-leucine and H+
   2 H+ [extracellular] + 2 L-Leucine [extracellular] ⇌ 2 H+ [cytosol] + 2 L-Leucine [cytosol]

50. L-Valine Transport In Via Sodium Symport
   L-Valine [extracellular] + Na+ [extracellular] ⇌ L-Valine [cytosol] + Na+ [cytosol]

51. Cotransport of L-cysteine and H+
   2 H+ [extracellular] + 2 L-Cysteine [extracellular] ⇌ 2 H+ [cytosol] + 2 L-Cysteine [cytosol]

52. Trans-Rxnbwi-115362.Ce.Maizeexp.Asn_Asn
   L-Asparagine [extracellular] ⇌ L-Asparagine [cytosol]

53. Cotransport of L-histidine and H+
   2 H+ [extracellular] + 2 L-Histidine [extracellular] ⇌ 2 H+ [cytosol] + 2 L-Histidine [cytosol]

54. sodium independent glutamine/arginine exchange
   L-Arginine [extracellular] + L-Glutamine [extracellular] ⇌ L-Arginine [cytosol] + L-Glutamine [cytosol]

55. Trans-Rxnbwi-115637.Ce.Maizeexp.Tyr_Tyr, EC 2.A.3.1.-
   L-Tyrosine [extracellular] + H+ [extracellular] ⇌ H+ [cytosol] + L-Tyrosine [cytosol]

56. Cotransport of L-methionine and H+
   2 L-Methionine [extracellular] + 2 H+ [extracellular] ⇌ 2 L-Methionine [cytosol] + 2 H+ [cytosol]

57. -
   L-Glutamate [extracellular] + L-Proline [extracellular] ⇌ L-Glutamate [cytosol] + L-Proline [cytosol]

58. Aspartate-glutamate transporter
   L-Glutamate [extracellular] + L-Aspartate [extracellular] ⇌ L-Glutamate [cytosol] + L-Aspartate [cytosol]

59. L-threonine transport via diffusion (extracellular to periplasm)
   L-Threonine [extracellular] ⇌ L-Threonine [cytosol]

60. Cotransport of L-phenylalanine and H+
   2 L-Phenylalanine [extracellular] + 2 H+ [extracellular] ⇌ 2 L-Phenylalanine [cytosol] + 2 H+ [cytosol]

61. D-glucose transport via PEP:Pyr PTS (periplasm)
   D-Glucose [extracellular] + Phosphoenolpyruvate [cytosol] → Pyruvate [cytosol] + D-glucose-6-phosphate [cytosol]

62. L-Isoleucine Transport In Via Sodium Symport
   L-Isoleucine [extracellular] + Na+ [extracellular] ⇌ L-Isoleucine [cytosol] + Na+ [cytosol]

63. Cotransport of L-serine and H+
   2 L-Serine [extracellular] + 2 H+ [extracellular] ⇌ 2 L-Serine [cytosol] + 2 H+ [cytosol]

64. L-Lysine Transport Out Via Proton Antiport Reversible
   L-Lysine [extracellular] + H+ [extracellular] ⇌ L-Lysine [cytosol] + H+ [cytosol]

65. Cotransport of L-alanine and H+
   2 L-Alanine [extracellular] + 2 H+ [extracellular] ⇌ 2 L-Alanine [cytosol] + 2 H+ [cytosol]

66. Cotransport of L-glycine and H+
   2 Glycine [extracellular] + 2 H+ [extracellular] ⇌ 2 Glycine [cytosol] + 2 H+ [cytosol]

Subsystem: Transport